Clostridium difficile CD196 (MrKort/sbml-glpk_converter): Glycolysis/gluconeogenesis
Organism: Clostridioides difficile CD196
35 reactions and 43 genes.

1. 6-phospho-beta-glucosidase (6PHBG), EC 3.2.1.86
   Water + Salicin 6-phosphate => 2-(Hydroxymethyl)phenol + D-Glucose 6-phosphate  (cytosol)
   Genes: 645462.11.peg.389 or 645462.11.peg.3077 or 645462.11.peg.811 or 645462.11.peg.2896 or 645462.11.peg.3056 or 645462.11.peg.3095 or 645462.11.peg.3038 or 645462.11.peg.3101

2. alpha-D-Glucose 6-phosphate ketol-isomerase (G6PI), EC 5.3.1.9
   D-Glucose 6-phosphate <=> beta-D-glucose 6-phosphate  (cytosol)
   Genes: 645462.11.peg.3300

3. beta-D-Glucose 6-phosphate ketol-isomerase (G6PI3), EC 5.3.1.9
   beta-D-glucose 6-phosphate <=> D-Fructose 6-phosphate  (cytosol)
   Genes: 645462.11.peg.3300

4. phosphofructokinase (PFK), EC 2.7.1.11
   ATP + D-Fructose 6-phosphate => proton + ADP + D-Fructose 1,6-bisphosphate  (cytosol)
   Genes: 645462.11.peg.3376

5. fructose-bisphosphate aldolase (FBA), EC 4.1.2.13
   D-Fructose 1,6-bisphosphate <=> Glyceraldehyde 3-phosphate + Dihydroxyacetone phosphate  (cytosol)
   Genes: 645462.11.peg.404

6. triose-phosphate isomerase (TPI), EC 5.3.1.1
   Dihydroxyacetone phosphate <=> Glyceraldehyde 3-phosphate  (cytosol)
   Genes: 645462.11.peg.3174

7. glyceraldehyde-3-phosphate dehydrogenase (NADP+) irreversible (D_GLY3PRi)
   Nicotinamide adenine dinucleotide phosphate + Water + Glyceraldehyde 3-phosphate => 2 proton + Nicotinamide adenine dinucleotide phosphate - reduced + 3-Phospho-D-glycerate  (cytosol)
   Genes: 645462.11.peg.550

8. phosphoglycerate kinase (PGK), EC 2.7.2.3
   ATP + 3-Phospho-D-glycerate <=> ADP + 3-Phospho-D-glyceroyl phosphate  (cytosol)
   Genes: 645462.11.peg.3175

9. glyceraldehyde-3-phosphate dehydrogenase (GAPD), EC 1.2.1.12
   Nicotinamide adenine dinucleotide + hydrogenphosphate + Glyceraldehyde 3-phosphate <=> proton + Nicotinamide adenine dinucleotide - reduced + 3-Phospho-D-glyceroyl phosphate  (cytosol)
   Genes: 645462.11.peg.1795 or 645462.11.peg.3176

10. D-Glyceraldehyde-3-phosphate:NADP+ oxidoreductase(phosphorylating) (GAPD_NADP), EC 1.2.1.13, 1.2.1.59
   Nicotinamide adenine dinucleotide phosphate + hydrogenphosphate + Glyceraldehyde 3-phosphate <=> proton + Nicotinamide adenine dinucleotide phosphate - reduced + 3-Phospho-D-glyceroyl phosphate  (cytosol)
   Genes: 645462.11.peg.550

11. phosphoglycerate mutase (PGM), EC 5.4.2.1
   D-Glycerate 2-phosphate <=> 3-Phospho-D-glycerate  (cytosol)
   Genes: 645462.11.peg.1844 or 645462.11.peg.3173

12. fructose-bisphosphatase (FBP), EC 3.1.3.11
   Water + D-Fructose 1,6-bisphosphate => hydrogenphosphate + D-Fructose 6-phosphate  (cytosol)
   Genes: 645462.11.peg.1102

13. Pyrophosphate--fructose 6-phosphate 1-phosphotransferase, beta subunit (EC 2.7.1.90) (PFK(ppi))
   Diphosphate + D-Fructose 6-phosphate => proton + hydrogenphosphate + D-Fructose 1,6-bisphosphate  (cytosol)
   Genes: 645462.11.peg.3070

14. glucose-6-phosphate isomerase (PGI), EC 5.3.1.9
   D-Glucose 6-phosphate <=> D-Fructose 6-phosphate  (cytosol)
   Genes: 645462.11.peg.3300

15. phosphoglucomutase (PGMT2), EC 5.4.2.2
   beta D-Glucose 1-phosphate <=> beta-D-glucose 6-phosphate  (cytosol)
   Genes: 645462.11.peg.3099 or 645462.11.peg.2181

16. phosphoglucomutase (PGMT), EC 5.4.2.2
   D-Glucose 1-phosphate <=> D-Glucose 6-phosphate  (cytosol)

17. Salicin 6 phosphate glucohydrolase (6PHBG2), EC 3.2.1.86
   Water + Salicin 6-phosphate => 2-(Hydroxymethyl)phenol + beta-D-glucose 6-phosphate  (cytosol)
   Genes: 645462.11.peg.389 or 645462.11.peg.3077 or 645462.11.peg.811 or 645462.11.peg.2896 or 645462.11.peg.3056 or 645462.11.peg.3095 or 645462.11.peg.3038 or 645462.11.peg.3101

18. Arbutin 6-phosphate glucohydrolase (AB6PGH), EC 3.2.1.86
   Water + Arbutin 6-phosphate => D-Glucose 6-phosphate + Hydroquinone  (cytosol)
   Genes: 645462.11.peg.389 or 645462.11.peg.3077 or 645462.11.peg.811 or 645462.11.peg.2896 or 645462.11.peg.3056 or 645462.11.peg.3095 or 645462.11.peg.3038 or 645462.11.peg.3101

19. Arbutin 6-phosphate glucohydrolase (AB6PGH2), EC 3.2.1.86
   Water + Arbutin 6-phosphate => beta-D-glucose 6-phosphate + Hydroquinone  (cytosol)
   Genes: 645462.11.peg.389 or 645462.11.peg.3077 or 645462.11.peg.811 or 645462.11.peg.2896 or 645462.11.peg.3056 or 645462.11.peg.3095 or 645462.11.peg.3038 or 645462.11.peg.3101

20. alcohol dehydrogenase (ethanol) (ALCD2x), EC 1.1.1.1
   Nicotinamide adenine dinucleotide + ethanol <=> proton + Nicotinamide adenine dinucleotide - reduced + acetaldehyde  (cytosol)
   Genes: 645462.11.peg.2918 or 645462.11.peg.368 or 645462.11.peg.3065 or 645462.11.peg.2960 or 645462.11.peg.2851 or 645462.11.peg.1888

21. aldehyde dehydrogenase (acetaldehyde, NAD) (ALDD2x), EC 1.2.1.3
   Nicotinamide adenine dinucleotide + Water + acetaldehyde => 2 proton + Nicotinamide adenine dinucleotide - reduced + acetate  (cytosol)
   Genes: 645462.11.peg.2199

22. aldehyde dehydrogenase D glyceraldehyde NAD (ALDD8x)
   Nicotinamide adenine dinucleotide + Water + D-Glyceraldehyde => 2 proton + Nicotinamide adenine dinucleotide - reduced + D-glycerate  (cytosol)
   Genes: 645462.11.peg.2199

23. 6-phospho-beta-glucosidase (BGLA1), EC 3.2.1.86
   Water + 6-Phospho-beta-D-glucosyl-(1,4)-D-glucose => D-Glucose 6-phosphate + D-glucose  (cytosol)
   Genes: 645462.11.peg.389 or 645462.11.peg.3077 or 645462.11.peg.811 or 645462.11.peg.2896 or 645462.11.peg.3056 or 645462.11.peg.3095 or 645462.11.peg.3038 or 645462.11.peg.3101

24. hexokinase (D-glucose:ATP) (HEX1), EC 1.1.1.35
   ATP + D-glucose => proton + D-Glucose 6-phosphate + ADP  (cytosol)

25. enolase (ENO), EC 4.2.1.11
   D-Glycerate 2-phosphate <=> Water + Phosphoenolpyruvate  (cytosol)
   Genes: 645462.11.peg.3172

26. pyruvate kinase (PYK), EC 3.4.2.1
   proton + Phosphoenolpyruvate + ADP => ATP + pyruvate  (cytosol)
   Genes: 645462.11.peg.3375

27. L-lactate dehydrogenase (LDH_L), EC 1.1.1.27
   Nicotinamide adenine dinucleotide + (S)-lactate <=> proton + Nicotinamide adenine dinucleotide - reduced + pyruvate  (cytosol)
   Genes: 645462.11.peg.2155

28. pyruvate dehydrogenase (lipoamide) (PDHa), EC 1.2.4.1
   proton + pyruvate + lipoamide => carbon dioxide + S-Acetyldihydrolipoamide  (cytosol)

29. pyruvate dehydrogenase (dihydrolipoamide) reversible (PDHbr), EC 2.3.1.12
   Coenzyme A + S-Acetyldihydrolipoamide <=> Acetyl-CoA + dihydrolipoamide  (cytosol)
   Genes: 645462.11.peg.40

30. pyruvate dehydrogenase (dihydrolipoamide dehydrogenase) (PDHc), EC 1.8.1.4
   Nicotinamide adenine dinucleotide + dihydrolipoamide => proton + Nicotinamide adenine dinucleotide - reduced + lipoamide  (cytosol)
   Genes: 645462.11.peg.712 or 645462.11.peg.2963 or 645462.11.peg.41

31. Pyruvate,phosphate dikinase. (PPDK), EC 2.7.9.1
   hydrogenphosphate + ATP + pyruvate => proton + AMP + Diphosphate + Phosphoenolpyruvate  (cytosol)
   Genes: 645462.11.peg.2401

32. phosphoenolpyruvate synthase (PPS), EC 2.7.9.2
   Water + ATP + pyruvate => 2 proton + hydrogenphosphate + AMP + Phosphoenolpyruvate  (cytosol)
   Genes: 645462.11.peg.552

33. fructose-1-phosphate kinase (FRUK), EC 2.7.1.56
   ATP + D-Fructose 1-phosphate => proton + ADP + D-Fructose 1,6-bisphosphate  (cytosol)
   Genes: 645462.11.peg.2256

34. glucose-1-phosphate adenylyltransferase (GLGC), EC 2.7.7.27
   proton + ATP + D-Glucose 1-phosphate => Diphosphate + ADP alpha-D-glucoside(2-)  (cytosol)
   Genes: 645462.11.peg.876 and 645462.11.peg.877

35. Phosphofructokinase (PFK_2), EC 2.7.1.11
   ATP + D-Tagatose 6-phosphate => proton + ADP + D-Tagatose 1,6-biphosphate  (cytosol)
   Genes: 645462.11.peg.3376 or 645462.11.peg.3070 or (645462.11.peg.3434 and (645462.11.peg.2256 or 645462.11.peg.3035))

Genes: 645462.11.peg.389, 645462.11.peg.3077, 645462.11.peg.811, 645462.11.peg.2896, 645462.11.peg.3056, 645462.11.peg.3095, 645462.11.peg.3038, 645462.11.peg.3101, 645462.11.peg.2918, 645462.11.peg.368, 645462.11.peg.3065, 645462.11.peg.2960, 645462.11.peg.2851, 645462.11.peg.1888, 645462.11.peg.2199, 645462.11.peg.550, 645462.11.peg.3172, 645462.11.peg.404, 645462.11.peg.1102, 645462.11.peg.2256, 645462.11.peg.3300, 645462.11.peg.1795, 645462.11.peg.3176, 645462.11.peg.876, 645462.11.peg.877, 645462.11.peg.2155, 645462.11.peg.40, 645462.11.peg.712, 645462.11.peg.2963, 645462.11.peg.41, 645462.11.peg.3376, 645462.11.peg.3070, 645462.11.peg.3434, 645462.11.peg.3035, 645462.11.peg.3175, 645462.11.peg.1844, 645462.11.peg.3173, 645462.11.peg.3099, 645462.11.peg.2181, 645462.11.peg.2401, 645462.11.peg.552, 645462.11.peg.3375, 645462.11.peg.3174